Cardiolipin Biosynthesis CL(18:4(6Z,9Z,12Z,15Z)/22:5(4Z,7Z,10Z,13Z,16Z)/14:0/14:0) (SMP0298522)

Organism: Mus musculus
Category: Metabolite Pathway / Metabolic

Summary
Cardiolipin (CL) is an important component of the inner mitochondrial membrane where it constitutes about 20% of the total lipid composition. It is essential for the optimal function of numerous enzymes that are involved in mitochondrial energy metabolism (Wikipedia). Cardiolipin biosynthesis occurs mainly in the mitochondria, but there also exists an alternative synthesis route for CDP-diacylglycerol that takes place in the endoplasmic reticulum. This second route may supplement this pathway. All membrane-localized enzymes are coloured dark green in the image. First, dihydroxyacetone phosphate (or glycerone phosphate) from glycolysis is used by the cytosolic enzyme glycerol-3-phosphate dehydrogenase [NAD(+)] to synthesize sn-glycerol 3-phosphate. Second, the mitochondrial outer membrane enzyme glycerol-3-phosphate acyltransferase esterifies an acyl-group to the sn-1 position of sn-glycerol 3-phosphate to form 1-acyl-sn-glycerol 3-phosphate (lysophosphatidic acid or LPA). Third, the enzyme 1-acyl-sn-glycerol-3-phosphate acyltransferase converts LPA into phosphatidic acid (PA or 1,2-diacyl-sn-glycerol 3-phosphate) by esterifying an acyl-group to the sn-2 position of the glycerol backbone. PA is then transferred to the inner mitochondrial membrane to continue cardiolipin synthesis. Fourth, magnesium-dependent phosphatidate cytidylyltransferase catalyzes the conversion of PA into CDP-diacylglycerol. Fifth, CDP-diacylglycerol--glycerol-3-phosphate 3-phosphatidyltransferase synthesizes phosphatidylglycerophosphate (PGP). Sixth, phosphatidylglycerophosphatase and protein-tyrosine phosphatase dephosphorylates PGP to form phosphatidylglycerol (PG). Last, cardiolipin synthase catalyzes the synthesis of cardiolipin by transferring a phosphatidyl group from a second CDP-diacylglycerol to PG. It requires a divalent metal cation cofactor.

Reactions among these elements
1. Dihydroxyacetone phosphate + NADH => Glycerol 3-phosphate + NAD; catalysed by Glycerol-3-phosphate dehydrogenase [NAD(+)], cytoplasmic (Gpd1)
2. Stearidonoyl-CoA + Glycerol 3-phosphate => Coenzyme A + LysoPA(18:4(6Z,9Z,12Z,15Z)/0:0); catalysed by Glycerol-3-phosphate acyltransferase (Gpam)
3. LysoPA(18:4(6Z,9Z,12Z,15Z)/0:0) + Osbondoyl-CoA => Coenzyme A + PA(18:4(6Z,9Z,12Z,15Z)/22:5(4Z,7Z,10Z,13Z,16Z)); catalysed by 1-Acyl-sn-glycerol-3-phosphate acyltransferase epsilon

Proteins
Glycerol-3-phosphate dehydrogenase [NAD(+)], cytoplasmic (Gpd1, P13707); Glycerol-3-phosphate dehydrogenase [NAD(+)], cytoplasmic (Gpd1, Q5DTS5); 1-Acyl-sn-glycerol-3-phosphate acyltransferase epsilon (Agpat5, Q9D1E8); 1-acyl-sn-glycerol-3-phosphate acyltransferase epsilon (Agpat5, Q8CGN6); Phosphatidate cytidylyltransferase 2 (Cds2, Q99L43); Phosphatidate cytidylyltransferase 2 (Cds2, Q6NSU1); CDP-diacylglycerol--glycerol-3-phosphate 3-phosphatidyltransferase, mitochondrial (Pgs1, Q8BHF7); CDP-diacylglycerol--glycerol-3-phosphate 3-phosphatidyltransferase, mitochondrial (Pgs1, Q8R4R7); Phosphatidylglycerophosphatase and protein-tyrosine phosphatase 1 (Ptpmt1, Q66GT5); Phosphatidylglycerophosphatase and protein-tyrosine phosphatase 1 (Ptpmt1, Q9D622); Glycerol-3-phosphate acyltransferase; Cardiolipin synthase

Genes in the diagram
Gpam, Crls1

Metabolites
CDP-DG(14:0/14:0); Coenzyme A; Cytidine monophosphate; Cytidine triphosphate; Dihydroxyacetone phosphate; Glycerol 3-phosphate; Hydrogen Ion; LysoPA(18:4(6Z,9Z,12Z,15Z)/0:0); NAD; NADH; Osbondoyl-CoA; PA(18:4(6Z,9Z,12Z,15Z)/22:5(4Z,7Z,10Z,13Z,16Z)); PG(16:0/16:0); Phosphate; Pyrophosphate; Stearidonoyl-CoA; Water

References
PMID 3027100, PMID 3755721, PMID 3015943, PMID 1721057, PMID 16682971, PMID 16141072